One subsystem of Path2Models BMID000000140377, a genome-scale metabolic model of Sulfurospirillum deleyianum (strain ATCC 51133 / DSM 6946 / 5175): 1 reaction and 4 genes.
The model assigns no subsystems; reactions are grouped by the KEGG pathway of their KEGG reaction, so a group may be only a fragment of its pathway. Arrows are two-way because the pipeline did not curate directions.

1. dTDPglucose 4,6-hydro-lyase, EC 4.2.1.46
   H2O + dTDP-4-dehydro-6-deoxy-alpha-D-glucose <-> dTDP-alpha-D-glucose  (intracellular)
   Genes: Sdel_1785 or Sdel_1797 or MetaCyc_GHVA_1828_MONOMER or MetaCyc_GHVA_1840_MONOMER

Genes: Sdel_1785, Sdel_1797, MetaCyc_GHVA_1828_MONOMER, MetaCyc_GHVA_1840_MONOMER

Subsystem: Biosynthesis of vancomycin group antibiotics